Cardiolipin Biosynthesis CL(13:0/13:0/a-25:0/a-25:0) (SMP0225320, PW227014)

Organism: Homo sapiens
Category: Metabolite Pathway / Metabolic

Summary:
Cardiolipin (CL) is an important component of the inner mitochondrial membrane where it constitutes about 20% of the total lipid composition. It is essential for the optimal function of numerous enzymes that are involved in mitochondrial energy metabolism (Wikipedia). Cardiolipin biosynthesis occurs mainly in the mitochondria, but there also exists an alternative synthesis route for CDP-diacylglycerol that takes place in the endoplasmic reticulum. This second route may supplement this pathway. All membrane-localized enzymes are coloured dark green in the image. First, dihydroxyacetone phosphate (or glycerone phosphate) from glycolysis is used by the cytosolic enzyme glycerol-3-phosphate dehydrogenase [NAD(+)] to synthesize sn-glycerol 3-phosphate. Second, the mitochondrial outer membrane enzyme glycerol-3-phosphate acyltransferase esterifies an acyl-group to the sn-1 position of sn-glycerol 3-phosphate to form 1-acyl-sn-glycerol 3-phosphate (lysophosphatidic acid or LPA). Third, the enzyme 1-acyl-sn-glycerol-3-phosphate acyltransferase converts LPA into phosphatidic acid (PA or 1,2-diacyl-sn-glycerol 3-phosphate) by esterifying an acyl-group to the sn-2 position of the glycerol backbone. PA is then transferred to the inner mitochondrial membrane to continue cardiolipin synthesis. Fourth, magnesium-dependent phosphatidate cytidylyltransferase catalyzes the conversion of PA into CDP-diacylglycerol. Fifth, CDP-diacylglycerol--glycerol-3-phosphate 3-phosphatidyltransferase synthesizes phosphatidylglycerophosphate (PGP). Sixth, phosphatidylglycerophosphatase and protein-tyrosine phosphatase dephosphorylates PGP to form phosphatidylglycerol (PG). Last, cardiolipin synthase catalyzes the synthesis of cardiolipin by transferring a phosphatidyl group from a second CDP-diacylglycerol to PG. It requires a divalent metal cation cofactor.

Proteins:
Glycerol-3-phosphate dehydrogenase [NAD(+)], cytoplasmic (GPD1, P21695); 1-Acyl-sn-glycerol-3-phosphate acyltransferase epsilon (AGPAT5, Q9NUQ2); Phosphatidate cytidylyltransferase 2 (CDS2, O95674); CDP-diacylglycerol--glycerol-3-phosphate 3-phosphatidyltransferase, mitochondrial (PGS1, Q32NB8); Phosphatidylglycerophosphatase and protein-tyrosine phosphatase 1 (PTPMT1, Q8WUK0); Cardiolipin synthase (CRLS1, Q9UJA2); Glycerol-3-phosphate acyltransferase

Genes in the diagram:
GPAM

Metabolites:
CDP-DG(a-25:0/a-25:0); Coenzyme A; Cytidine monophosphate; Cytidine triphosphate; Dihydroxyacetone phosphate; Glycerol 3-phosphate; Hydrogen Ion; NAD; NADH; PG(16:0/16:0); Phosphate; Pyrophosphate; Tridecanoyl-CoA; Water

Reactions among these elements:
1. Dihydroxyacetone phosphate + NADH => Glycerol 3-phosphate + NAD; enzyme: Glycerol-3-phosphate dehydrogenase [NAD(+)], cytoplasmic (GPD1)

References:
PMID 16678169, PMID 21173190, PMID 22409430, PMID 18238778, PMID 16460752, PMID 24549054, PMID 7772607, PMID 14702039, PMID 17974005